Pathway: Nitrogen cycle - Sulfurospirillum barnesii
KEGG pathway sba01310
Organism: Sulfurospirillum barnesii (Prokaryotes > Bacteria > Campylobacterota > Sulfurospirillum)
The steps and any description are KEGG's general ones. This genome's genes are matched to them by orthology.
Class: Pathway map

This map is essentially the same as map00910 Nitrogen metabolism, but an emphasis here is how chemical compounds are transformed as a biogeochemical cycle and how different microorganisms are involved in specific transformation processes represented by KEGG module M numbers. They include: nitrogen fixation of converting atmospheric nitrogen to ammonia by diazotrophs, such as Rhizobium and Klebsiella, nitrification or oxidation of ammonia to nitrite and nitrate by denitrifying bacteria, such as Nitrosospira, denitrification or reduction of nitrate ultimately to molecular nitrogen by denitrifying bacteria, such as Pseudomonas, dissimilatory nitrate reduction from nitrate to ammonia by many bacteria including Enterobacteria, and annamox or anaerobic ammonium oxidation for conversion of nitrite and ammonium ion directly to molecular nitrogen by certain Planctomycetota. In the nitrogen cycle, eukaryotes are involved only in the energy-consuming assimilatory nitrate reduction. More details of organism groups responsible for each transformation step can be viewed from Taxonomy mapping.

## Dissimilatory nitrate reduction, nitrate => ammonia (module M00530, complete in this genome)
1. Nitrate => Nitrite. Nitrite + Acceptor + H2O <=> Nitrate + Reduced acceptor (R00798, EC 1.7.99.-). Catalysed by nitrate reductase (cytochrome): Sulba_0795; nitrate reductase (cytochrome), electron transfer subunit: Sulba_0798. Alternatively: 2 Ferrocytochrome + Nitrate <=> 2 Ferricytochrome + Nitrite + H2O (R03071, EC 1.9.6.1). Catalysed by nitrate reductase (cytochrome): Sulba_0795.
2. Nitrite => Ammonia. Ammonia + 2 H2O + 6 Ferricytochrome c <=> Nitrite + 6 Ferrocytochrome c + 6 H+ (R05712, EC 1.7.2.2). Catalysed by nitrite reductase (cytochrome c-552): Sulba_0774; cytochrome c nitrite reductase small subunit: Sulba_0773.

## Further reactions
  Nitrogen => Ammonia. 16 ATP + Nitrogen + 8 Reduced ferredoxin + 8 H+ + 16 H2O <=> 16 Orthophosphate + 16 ADP + 8 Oxidized ferredoxin + 2 Ammonia + Hydrogen (R05185, EC 1.18.6.1). Catalysed by nitrogenase molybdenum-iron protein alpha chain: Sulba_1039; nitrogenase iron protein NifH: Sulba_1037; nitrogenase molybdenum-iron protein beta chain: Sulba_1040.

## Modules complete in this genome
  Dissimilatory nitrate reduction, nitrate => ammonia (M00530)
  Nitrogen fixation, nitrogen => ammonia (M00175)
